inosine 5'-phosphate degradation in an organism or community that the file does not name
Subsystem of Cecum.out.p_ctg.gfa.seq.fa.len.linear.fa.bin.852 (ParkinsonLab/ChickenGIT_modeling), a genome-scale metabolic model of an organism or community that the file does not name. It holds 11 reactions and 2 genes.

1. Adenosine:phosphate alpha-D-ribosyltransferase (rxn01138_c0), EC 2.4.2.1
   Phosphate + Adenosine <-> Adenine + Ribose 1-phosphate  (cytosol)
   Genes: sequence_4_227075_227779

2. Deoxyadenosine:orthophosphate ribosyltransferase (rxn01859_c0), EC 2.4.2.1
   Phosphate + Deoxyadenosine <-> Adenine + deoxyribose-1-phosphate  (cytosol)
   Genes: sequence_4_227075_227779

3. Deoxyguanosine:orthophosphate ribosyltransferase (rxn01446_c0), EC 2.4.2.2, 2.4.2.4
   Phosphate + Deoxyguanosine <-> Guanine + deoxyribose-1-phosphate  (cytosol)
   Genes: sequence_4_187605_188801 or sequence_4_227075_227779

4. guanosine:phosphate alpha-D-ribosyltransferase (rxn01548_c0), EC 2.4.2.1
   Phosphate + Guanosine <-> Ribose 1-phosphate + Guanine  (cytosol)
   Genes: sequence_4_227075_227779

5. inosine:phosphate alpha-D-ribosyltransferase (rxn01358_c0), EC 2.4.2.1
   Phosphate + Inosine <-> Ribose 1-phosphate + HYXN  (cytosol)
   Genes: sequence_4_227075_227779

6. Deoxyinosine:orthophosphate ribosyltransferase (rxn01985_c0), EC 2.4.2.2, 2.4.2.4
   Phosphate + Deoxyinosine <-> HYXN + deoxyribose-1-phosphate  (cytosol)
   Genes: sequence_4_187605_188801 or sequence_4_227075_227779

7. deoxyuridine:orthophosphate 2-deoxy-D-ribosyltransferase (rxn01799_c0), EC 2.4.2.2, 2.4.2.4
   Phosphate + Deoxyuridine <-> Uracil + deoxyribose-1-phosphate  (cytosol)
   Genes: sequence_4_187605_188801 or sequence_4_227075_227779

8. purine-nucleoside:phosphate ribosyltransferase (rxn01684_c0), EC 2.4.2.1
   Phosphate + Nebularine <-> Ribose 1-phosphate + Purine  (cytosol)
   Genes: sequence_4_227075_227779

9. N-Ribosylnicotinamide:orthophosphate ribosyltransferase (rxn01646_c0), EC 2.4.2.1
   Phosphate + N-Ribosylnicotinamide -> H+ + Ribose 1-phosphate + Nicotinamide  (cytosol)
   Genes: sequence_4_227075_227779

10. Nicotinate D-ribonucleoside:orthophosphate ribosyltransferase (rxn01647_c0), EC 2.4.2.1
   Phosphate + Nicotinate D-ribonucleoside -> H+ + Ribose 1-phosphate + Niacin  (cytosol)
   Genes: sequence_4_227075_227779

11. Xanthosine:orthophosphate ribosyltransferase (rxn01649_c0), EC 2.4.2.1
   Phosphate + Xanthosine -> Ribose 1-phosphate + XAN  (cytosol)
   Genes: sequence_4_227075_227779